SRR22360839_bin.14 (ParkinsonLab/Chicken_microbiome): sucrose biosynthesis III
Organism: an organism or community that the file does not name
4 reactions and 1 gene.

1. D-glucose-6-phosphate aldose-ketose-isomerase, EC 5.3.1.9
   D-glucose-6-phosphate <=> D-fructose-6-phosphate  (cytosol)
   Genes: k141_49768_2584_1562

2. beta-D-Glucose 6-phosphate ketol-isomerase, EC 5.3.1.9
   beta-D-Glucose 6-phosphate <=> D-fructose-6-phosphate  (cytosol)
   Genes: k141_49768_2584_1562

3. alpha-D-Glucose 6-phosphate ketol-isomerase, EC 5.3.1.9
   D-glucose-6-phosphate <=> beta-D-Glucose 6-phosphate  (cytosol)
   Genes: k141_49768_2584_1562

4. alpha-D-Glucose 6-phosphate ketol-isomerase, EC 5.3.1.9
   6-O-phosphonato-alpha-D-glucopyranose <=> 6-O-phosphonato-beta-D-fructofuranose  (cytosol)
   Genes: k141_49768_2584_1562